Thiamine metabolism in Yarrowia lipolytica
Subsystem of Genome-scale model of Yarrowia lipolytica W29 (Wheeldon-Lab/iyali26_gem), a genome-scale metabolic model of Yarrowia lipolytica. It holds 9 reactions and 10 genes.

reaction | equation | compartment | EC | gene rule | PMID
R751: thiamin phosphatase | H2O + TMP => phosphate + thiamine | extracellular | 3.1.3.- | YALI1_C09285g [YALI1C09285g] or (YALI1_A12688g [YALI1A12688g] and YALI1_E32054g [YALI1E32054g] and YALI1_E38701g [YALI1E38701g] and YALI1_E41893g [YALI1E41893g] and YALI1_F30289g [YALI1F30289g] and YALI1_F33143g [YALI1F33143g]) | -
R408: hydroxyethylthiazole kinase | ATP + 5-(2-hydroxyethyl)-4-methylthiazole => H+_p+1 + ADP + 4-methyl-5-(2-phosphonooxyethyl)thiazole | cytoplasm | 2.7.1.50 | YALI1_C22186g [YALI1C22186g] | -
R754: thiamine-phosphate diphosphorylase | H+_p+1 + 4-methyl-5-(2-phosphonooxyethyl)thiazole + 4-amino-2-methyl-5-diphosphomethylpyrimidine => diphosphate + TMP | cytoplasm | 2.5.1.3 | YALI1_C22186g [YALI1C22186g] | -
R1337: thiamin phosphatase | H2O + TMP => phosphate + thiamine | cytoplasm | - | - | -
R752: thiamine diphosphokinase | ATP + thiamine => H+_p+1 + AMP + TDP | cytoplasm | 2.7.6.2 | YALI1_E25443g [YALI1E25443g] | -
R753: thiamine-diphosphate kinase | ATP + TDP => ADP + TTP | cytoplasm | 2.7.6.2 | YALI1_E25443g [YALI1E25443g] | -
R1338: thiaminase | H2O + thiamine => H+_p+1 + 5-(2-hydroxyethyl)-4-methylthiazole + 4-amino-5-hydroxymethyl-2-methylpyrimidine | cytoplasm | - | - | -
R413: hydroxymethylpyrimidine kinase (ATP) | ATP + 4-amino-5-hydroxymethyl-2-methylpyrimidine => H+_p+1 + ADP + 4-amino-2-methyl-5-phosphomethylpyrimidine | cytoplasm | 2.7.1.49 | YALI1_E05103g [YALI1E05103g] | -
R645: phosphomethylpyrimidine kinase | ATP + 4-amino-2-methyl-5-phosphomethylpyrimidine => ADP + 4-amino-2-methyl-5-diphosphomethylpyrimidine | cytoplasm | 2.7.4.7 | YALI1_E05103g [YALI1E05103g] | -

Genes: YALI1_C22186g, YALI1_E05103g, YALI1_C09285g, YALI1_A12688g, YALI1_E32054g, YALI1_E38701g, YALI1_E41893g, YALI1_F30289g, YALI1_F33143g, YALI1_E25443g